EMBL GEMs Gordonibacter massiliensis Marseille P2775: Transport, Outer Membrane Porin
Organism: Gordonibacter massiliensis Marseille P2775
34 reactions.
The model file names no subsystems; reactions are grouped by the subsystem or pathway that their identifiers have in BiGG, VMH, KEGG or MetaCyc, so a group may be only a fragment of its pathway.

- L-alanine-D-glutamate-meso-2,6-diaminoheptanedioate [extracellular space] ⇌ L-alanine-D-glutamate-meso-2,6-diaminoheptanedioate [periplasm]. LalaDgluMdap (tripeptide) transport via diffusion (extracellular to periplasm), no gene assigned.
- L-alanine-D-glutamate-meso-2,6-diaminoheptanedioate-D-alanine [extracellular space] ⇌ L-alanine-D-glutamate-meso-2,6-diaminoheptanedioate-D-alanine [periplasm]. LalaDgluMdapDala (pentapeptide) transport via diffusion (extracellular to periplasm), no gene assigned.
- 4-Aminobutanoate [extracellular space] ⇌ 4-Aminobutanoate [periplasm]. 4-aminobutyrate transport via diffusion (extracellular to periplasm), no gene assigned.
- N-Acetyl-D-glucosamine(anhydrous)N-Acetylmuramic acid [extracellular space] ⇌ N-Acetyl-D-glucosamine(anhydrous)N-Acetylmuramic acid [periplasm]. GlcNAc-anhMurNAc transport via diffusion (extracellular to periplasm), no gene assigned.
- Cadmium [extracellular space] ⇌ Cadmium [periplasm]. Cadmium (Cd+2) transport via diffusion (extracellular to periplasm), no gene assigned.
- Cys-Gly [extracellular space] ⇌ Cys-Gly [periplasm]. L-Cysteinylglycine transport via diffusion (extracellular to periplasm), no gene assigned.
- L-Carnitine [extracellular space] ⇌ L-Carnitine [periplasm]. L-carnitine transport via diffusion (extracellular to periplasm), no gene assigned.
- Cu2+ [extracellular space] ⇌ Cu2+ [periplasm]. Copper (Cu+2) transport via diffusion (extracellular to periplasm), no gene assigned.
- D-Alanine [extracellular space] ⇌ D-Alanine [periplasm]. D-Alanine transport via diffusion (extracellular to periplasm), no gene assigned.
- Decanoate (n-C10:0) [extracellular space] ⇌ Decanoate (n-C10:0) [periplasm]. Decanoate transport via diffusion (extracellular to periplasm), no gene assigned.
- Formate [extracellular space] ⇌ Formate [periplasm]. Formate transport via diffusion (extracellular to periplasm), no gene assigned.
- Glycerophosphoglycerol [extracellular space] ⇌ Glycerophosphoglycerol [periplasm]. Glycerophoglycerol transport via diffusion (extracellular to periplasm), no gene assigned.
- D-Galactarate [extracellular space] ⇌ D-Galactarate [periplasm]. D-galactarte transport via diffusion (extracellular to periplasm), no gene assigned.
- D-Galacturonate [extracellular space] ⇌ D-Galacturonate [periplasm]. D-galacturonate transport via diffusion (extracellular to periplasm), no gene assigned.
- D-Glucarate [extracellular space] ⇌ D-Glucarate [periplasm]. D-glucarate transport via diffusion (extracellular to periplasm), no gene assigned.
- D-Glucuronate [extracellular space] ⇌ D-Glucuronate [periplasm]. D-glucuronat transport via diffusion (extracellular to periplasm), no gene assigned.
- L-Glutamate [extracellular space] ⇌ L-Glutamate [periplasm]. L-glutamate transport via diffusion (extracellular to periplasm), no gene assigned.
- (R)-Glycerate [extracellular space] ⇌ (R)-Glycerate [periplasm]. D-glycerate transport via diffusion (extracellular to periplasm), no gene assigned.
- H2O [extracellular space] ⇌ H2O [periplasm]. H2O transport via diffusion (extracellular to periplasm), spontaneous (no gene).
- Hg2+ [extracellular space] ⇌ Hg2+ [periplasm]. Mercury (Hg+2) transport via diffusion (extracellular to periplasm), no gene assigned.
- L-Histidine [extracellular space] ⇌ L-Histidine [periplasm]. L-histidine transport via diffusion (extracellular to periplasm), no gene assigned.
- 3-(3-hydroxy-phenyl)propionate [extracellular space] ⇌ 3-(3-hydroxy-phenyl)propionate [periplasm]. 3-(3-hydroxyphenyl)propionate transport via diffusion (extracellular to periplasm), no gene assigned.
- Hexanoate (n-C6:0) [extracellular space] ⇌ Hexanoate (n-C6:0) [periplasm]. Hexanoate transport via diffusion (extracellular to periplasm), no gene assigned.
- L-Lysine [extracellular space] ⇌ L-Lysine [periplasm]. L-lysine transport via diffusion (extracellular to periplasm), no gene assigned.
- Magnesium [extracellular space] ⇌ Magnesium [periplasm]. Magnesium (Mg+2) transport via diffusion (extracellular to periplasm), no gene assigned.
- Ammonium [extracellular space] ⇌ Ammonium [periplasm]. Ammonia transport via diffusion (extracellular to periplasm), spontaneous (no gene).
- Octanoate (n-C8:0) [extracellular space] ⇌ Octanoate (n-C8:0) [periplasm]. Octanoate transport via diffusion (extracellular to periplasm), no gene assigned.
- Ornithine [extracellular space] ⇌ Ornithine [periplasm]. Ornithine transport via diffusion (extracellular to periplasm), no gene assigned.
- Propionate (n-C3:0) [extracellular space] ⇌ Propionate (n-C3:0) [periplasm]. Propionate transport via diffusion, no gene assigned.
- Putrescine [extracellular space] ⇌ Putrescine [periplasm]. Putrescine transport via diffusion (extracellular to periplasm), no gene assigned.
- L-Serine [extracellular space] ⇌ L-Serine [periplasm]. L-serine transport via diffusion (extracellular to periplasm), no gene assigned.
- Succinate [extracellular space] ⇌ Succinate [periplasm]. Succinate transport via diffusion (extracellular to periplasm), no gene assigned.
- L-tartrate [extracellular space] ⇌ L-tartrate [periplasm]. Tartrate transport via diffusion (extracellular to periplasm), no gene assigned.
- Xanthine [extracellular space] ⇌ Xanthine [periplasm]. Xanthine transport via diffusion (extracellular to periplasm), no gene assigned.